# Cardiolipin Biosynthesis CL(i-14:0/18:0/21:0/24:0) (PW241997)

Organism: Homo sapiens
Category: Metabolic

## Reactions among these elements
1. Dihydroxyacetone phosphate + NADH => Glycerol 3-phosphate + NAD; catalysed by Glycerol-3-phosphate dehydrogenase [NAD(+)], cytoplasmic (GPD1)
2. Isotetradecanoyl-CoA + Glycerol 3-phosphate => Coenzyme A + LysoPA(i-14:0/0:0); catalysed by Glycerol-3-phosphate acyltransferase (GPAM)

## Proteins
Glycerol-3-phosphate dehydrogenase [NAD(+)], cytoplasmic (GPD1, P21695); 1-Acyl-sn-glycerol-3-phosphate acyltransferase epsilon (AGPAT5, Q9NUQ2); Phosphatidate cytidylyltransferase 2 (CDS2, O95674); CDP-diacylglycerol--glycerol-3-phosphate 3-phosphatidyltransferase, mitochondrial (PGS1, Q32NB8); Phosphatidylglycerophosphatase and protein-tyrosine phosphatase 1 (PTPMT1, Q8WUK0); Cardiolipin synthase (CRLS1, Q9UJA2); Glycerol-3-phosphate acyltransferase

## Genes in the diagram
GPAM

## Metabolites
Coenzyme A; Cytidine monophosphate; Cytidine triphosphate; Dihydroxyacetone phosphate; Glycerol 3-phosphate; Hydrogen Ion; Isotetradecanoyl-CoA; LysoPA(i-14:0/0:0); NAD; NADH; PG(16:0/16:0); Phosphate; Pyrophosphate; Stearoyl-CoA; Water

## Description
Cardiolipin (CL) is an important component of the inner mitochondrial membrane where it constitutes about 20% of the total lipid composition. It is essential for the optimal function of numerous enzymes that are involved in mitochondrial energy metabolism (Wikipedia). Cardiolipin biosynthesis occurs mainly in the mitochondria, but there also exists an alternative synthesis route for CDP-diacylglycerol that takes place in the endoplasmic reticulum. This second route may supplement this pathway. All membrane-localized enzymes are coloured dark green in the image. First, dihydroxyacetone phosphate (or glycerone phosphate) from glycolysis is used by the cytosolic enzyme glycerol-3-phosphate dehydrogenase [NAD(+)] to synthesize sn-glycerol 3-phosphate. Second, the mitochondrial outer membrane enzyme glycerol-3-phosphate acyltransferase esterifies an acyl-group to the sn-1 position of sn-glycerol 3-phosphate to form 1-acyl-sn-glycerol 3-phosphate (lysophosphatidic acid or LPA). Third, the enzyme 1-acyl-sn-glycerol-3-phosphate acyltransferase converts LPA into phosphatidic acid (PA or 1,2-diacyl-sn-glycerol 3-phosphate) by esterifying an acyl-group to the sn-2 position of the glycerol backbone. PA is then transferred to the inner mitochondrial membrane to continue cardiolipin synthesis. Fourth, magnesium-dependent phosphatidate cytidylyltransferase catalyzes the conversion of PA into CDP-diacylglycerol. Fifth, CDP-diacylglycerol--glycerol-3-phosphate 3-phosphatidyltransferase synthesizes phosphatidylglycerophosphate (PGP). Sixth, phosphatidylglycerophosphatase and protein-tyrosine phosphatase dephosphorylates PGP to form phosphatidylglycerol (PG). Last, cardiolipin synthase catalyzes the synthesis of cardiolipin by transferring a phosphatidyl group from a second CDP-diacylglycerol to PG. It requires a divalent metal cation cofactor.

## References
PMID 16678169, PMID 21173190, PMID 22409430, PMID 16460752